Oxidative Phosphorylation in an organism or community that the file does not name
Subsystem of YH_bin_36_pep (JianfengLiu1/Biohydrogen_GEMs_iMeta), a genome-scale metabolic model of an organism or community that the file does not name. It holds 12 reactions and 7 genes.
The model file names no subsystems; reactions are grouped by the subsystem or pathway that their identifiers have in BiGG, VMH, KEGG or MetaCyc, so a group may be only a fragment of its pathway.

- ATP [cytosol] + Calcium [extracellular space] + H2O [cytosol] -> ADP [cytosol] + Calcium [cytosol] + H+ [cytosol] + Phosphate [cytosol]. Calcium transport via ABC system (EC 3.6.3.8), encoded by YH_bin_36_GM001806.
- 4 H+ [cytosol] + 0.5 O2 [cytosol] + Ubiquinol-8 [cytosol] -> H2O [cytosol] + 4 H+ [periplasm] + Ubiquinone-8 [cytosol]. Cytochrome oxidase bo3 (ubiquinol-8: 4 protons) (periplasm), no gene assigned.
- Formate [periplasm] + 2 H+ [cytosol] + Ubiquinone-8 [cytosol] -> CO2 [periplasm] + H+ [periplasm] + Ubiquinol-8 [cytosol]. Formate dehydrogenase (quinone-8) (periplasm), encoded by YH_bin_36_GM001855.
- Formate [periplasm] + 2 H+ [cytosol] + Ubiquinone-8 [cytosol] -> CO2 [cytosol] + H+ [periplasm] + Ubiquinol-8 [cytosol]. Formate dehydrogenase (quinone-8) (periplasm) (EC 1.2.2.1), encoded by YH_bin_36_GM001855.
- 5 H+ + 3 Nicotinamide adenine dinucleotide - reduced + Nitrite -> 2 H2O + 3 Nicotinamide adenine dinucleotide + Ammonium in the cytosol. Nitrite Reductase (NADH) (EC 1.7.1.15, 1.7.1.4), encoded by YH_bin_36_GM000805.
- H+ + Nicotinamide adenine dinucleotide phosphate - reduced + Oxidized thioredoxin -> Nicotinamide adenine dinucleotide phosphate + Reduced thioredoxin in the cytosol. Thioredoxin reductase (NADPH) (EC 1.6.4.5, 1.8.1.9), encoded by YH_bin_36_GM000301 or YH_bin_36_GM000322.
- 2 H+ [periplasm] + Ubiquinol-8 [cytosol] + Thiosulfate [periplasm] -> Hydrogen sulfide [periplasm] + 2 H+ [cytosol] + Ubiquinone-8 [cytosol] + Sulfite [periplasm]. Thiosulfate Dehydrogenase ubiquinone 8  periplasm, encoded by YH_bin_36_GM000266.
- Formate [periplasm] + 2 H+ [cytosol] + Menaquinone 8 [cytosol] -> CO2 [periplasm] + H+ [periplasm] + Menaquinol 8 [cytosol]. Formate Dehydrogenase (menaquinone-8) (periplasm), encoded by YH_bin_36_GM001855.
- 2 H+ [periplasm] + Menaquinol 8 [cytosol] + Thiosulfate [periplasm] -> Hydrogen sulfide [periplasm] + 2 H+ [cytosol] + Menaquinone 8 [cytosol] + Sulfite [periplasm]. Thiosulfate Dehydrogenase menaquinone 8  periplasm, encoded by YH_bin_36_GM000266.
- Formate [periplasm] + 2 H+ [cytosol] + Menaquinone 8 [cytosol] -> CO2 [cytosol] + H+ [periplasm] + Menaquinol 8 [cytosol]. Formate Dehydrogenase (menaquinone-8) (periplasm) (EC 1.2.2.1), encoded by YH_bin_36_GM001855.
- H+ + Menaquinone 8 + Nicotinamide adenine dinucleotide - reduced -> Menaquinol 8 + Nicotinamide adenine dinucleotide in the cytosol. NADH dehydrogenase (menaquinone-8 & 0 protons), encoded by YH_bin_36_GM000763.
- H+ + Menaquinone 8 + Nicotinamide adenine dinucleotide phosphate - reduced -> Menaquinol 8 + Nicotinamide adenine dinucleotide phosphate in the cytosol. NADPH Quinone Reductase (Menaquinone-8), encoded by YH_bin_36_GM000763.